KBase model GCF_001593245.1: Sulfur metabolism
Organism: Aeromonas veronii
4 reactions and 4 genes.
The model file names no subsystems; reactions are grouped by the subsystem or pathway that their identifiers have in BiGG, VMH, KEGG or MetaCyc, so a group may be only a fragment of its pathway.

reaction | equation | compartment | EC | gene rule | PMID
rxn05256_c0: AMP,sulfite:thioredoxin-disulfide oxidoreductase(adenosine-5'-phosphosulfate-forming) | APS + trdrd → AMP + H+ + Sulfite + trdox | cytosol | 1.8.4.10 | AMS64_RS06085 | -
rxn01416_c0: thiosulfate:cyanide sulfurtranserase | HCN + H2S2O3 ⇌ H+ + Sulfite + Thiocyanate | cytosol | 2.8.1.1 | AMS64_RS00815 | -
rxn00623_c0: hydrogen-sulfide:NADP+ oxidoreductase | 3 H2O + 3 NADP + H2S ⇌ 3 NADPH + 3 H+ + Sulfite | cytosol | 1.8.1.2, 1.8.2.2 | AMS64_RS06090 and AMS64_RS06095 | -
rxn05239_c0: adenosine 3',5'-bisphosphate,sulfite:oxidized-thioredoxin oxidoreductase (3'-phosphoadenosine-5'-phosphosulfate -forming) | 3-phosphoadenylylsulfate + trdrd → Adenosine 3-5-bisphosphate + H+ + Sulfite + trdox | cytosol | 1.8.4.8 | AMS64_RS06085 | -